431947.7 (emmamglass/PATHGENN), a genome-scale metabolic model of Porphyromonas gingivalis ATCC 33277: subsystems with one or two reactions
The model file names no subsystems; reactions are grouped by the subsystem or pathway that their identifiers have in BiGG, VMH, KEGG or MetaCyc, so a group may be only a fragment of its pathway.
The model names genes by KEGG entries, such as pgn:PGN_0250. These are probably homologs, not this organism's own genes.

Glutathione metabolism
- R-S-Cysteinylglycine + H2O <=> Glycine + R-S-Alanine in the cytosol. Cytosol Aminopeptidase (EC 3.4.11.1, 3.4.11.2, 3.4.11.23), encoded by pgn:PGN_0250 or pgn:PGN_1434 or pah:Poras_1690 or nco:AAW31_09975.
- Cys-Gly + H2O <=> L-Cysteine + Glycine in the cytosol. L-cysteinylglycine dipeptidase (EC 3.4.11.1, 3.4.11.2, 3.4.11.23), encoded by pgn:PGN_0250 or pgn:PGN_1434 or pah:Poras_1690 or nco:AAW31_09975.

N-Glycan biosynthesis
- GDP-mannose + Dolichyl phosphate + H+ <=> Dolichyl phosphate D-mannose + GDP in the cytosol. GDPmannose:dolichyl-phosphate O-beta-D-mannosyltransferase (EC 2.4.1.83), encoded by pser:ABRG53_0439 or mag:amb1082 or pgn:PGN_1026.
- UDP-glucose + H+ + Dolichyl phosphate <=> Dolichyl beta-D-glucosyl phosphate + UDP in the cytosol. Dolichyl-phosphate beta-glucosyltransferase (EC 2.4.1.117), encoded by lrs:PX52LOC_01946.

Lipoic acid metabolism
- Apoprotein + Octanoyl-ACP <=> Protein N6-(octanoyl)lysine + ACP + H+ in the cytosol. octanoyl-[acp]:protein N6-octanoyltransferase (EC 2.3.1.181), encoded by pgn:PGN_1131.

Penicillin and cephalosporin biosynthesis
- Cephalosporin C + H2O <=> Deacetylcephalosporin C + Acetate + H+ in the cytosol. Cephalosporin-C acetylhdrolase (EC 3.1.1.41), encoded by sgy:Sgly_0270.

Styrene degradation
- Acrylamide + H2O => NH3 + Acrylate in the cytosol. Acrylamidase (EC 3.5.1.4), encoded by lagg:B0E33_10030 or vei:Veis_0353.

Tryptophan metabolism
- Indole-3-acetamide + H2O => Indoleacetate + NH3 in the cytosol. Indole Acetamide Hydrolase (EC 3.5.1.4), encoded by lagg:B0E33_10030 or vei:Veis_0353.
- L-Tryptophan + H2O <=> indol + NH3 + Pyruvate in the cytosol. L-Tryptophan Indole-Lyase (Deaminating; Pyruvate-Forming) (EC 4.1.99.1), encoded by pgi:PG_1401.

Fluorobenzoate degradation
- 5-Fluoromuconolactone + H2O <=> F- + 2 H+ + Maleylacetate in the cytosol. 5-fluoromuconolactone lactonohydrolase (EC 3.1.1.45), encoded by thc:TCCBUS3UF1_17280.
- 4-Fluoromuconolactone + H2O <=> 2 H+ + F- + Maleylacetate in the cytosol. 4-fluoromuconolactone lactonohydrolase (EC 3.1.1.45), encoded by thc:TCCBUS3UF1_17280.

D-Alanine metabolism
- L-Alanine <=> D-Alanine in the cytosol. ALAR (EC 5.1.1.1), encoded by aps:CFPG_122.
- 2 D-Alanine + ATP => Ala-Ala + ADP + Phosphate + H+ in the cytosol. ALAALAr (EC 6.3.2.4), encoded by pgn:PGN_0760.

Sulfur metabolism
- 3-phosphoadenylylsulfate + H2O => APS + Phosphate in the cytosol. 3'-Phospho-5'-Adenylyl Sulfate 3'-Phosphohydrolase (EC 3.1.3.7), encoded by pgn:PGN_1187.
- Alkanesulfonate + O2 + FMNH2 <=> RCHO + H2O + FMN + Sulfite in the cytosol. alkanesulfonate, reduced-FMN:oxygen oxidoreductase (EC 1.14.14.5), encoded by pam:PANA_1376.

molybdenum cofactor biosynthesis
- Molybdate + 5'-O-{[({[(5aR,8R,9aR)-2-amino-4-oxo-6-sulfanyl-7-sulfido-3,5,5a,8,9a,10-hexahydro-4H-pyrano[3,2-g]pteridin-8-yl]methoxy}phosphinato)oxy]phosphinato}adenosine + H+ <=> Mo-molybdopterin + H2O + AMP in the cytosol. Adenylyl-Molybdopterin:Molybdate Molybdate Transferase (Amp-Forming) (EC 2.10.1.1), encoded by iva:Isova_2221 or aai:AARI_04680.

Ether lipid metabolism
- Plasmenylethanolamine + H2O <=> Aminoethanol + 2-Acyl-1-(1-alkenyl)-sn-glycero-3-phosphate + H+ in the cytosol. R07385 (EC 3.1.4.4), encoded by ttk:TST_1134.

Limonene and pinene degradation
- Perillyl alcohol + NAD <=> Perillaldehyde + NADH + H+ in the cytosol. Perillyl-alcohol:NAD+ oxidoreductase (EC 1.1.1.144), encoded by ag:AAC25032.

superpathway of seleno-compound metabolism
- O-Acetyl-L-serine + Selenide <=> Selenocysteine + Acetate in the cytosol. O3-Acetyl-L-serine acetate-lyase (adding hydrogen sulfide) (EC 2.5.1.47), encoded by pfla:Pflav_073950.

Biosynthesis of ansamycins
- Aminofructose 6-phosphate + ribose-5-phosphate <=> Iminoerythrose 4-phosphate + Sedoheptulose7-phosphate in the cytosol. 1-deoxy-1-imino-D-erythrose 4-phosphate synthase (EC 2.2.1.1), encoded by pgn:PGN_1689.
- AminoDHS => AHBA + H2O + H+ in the cytosol. rxn04448 (EC 4.2.1.144), encoded by chk:D4L85_19495.

Carbon fixation in photosynthetic organisms
- D-fructose-6-phosphate + Glyceraldehyde3-phosphate <=> D-Erythrose4-phosphate + D-Xylulose5-phosphate in the cytosol. Transketolase, Putative (EC 2.2.1.1), encoded by pgn:PGN_1689.
- Glycerone-phosphate + D-Erythrose4-phosphate <=> Sedoheptulose 1,7-bisphosphate in the cytosol. Sedoheptulose 1,7-Bisphosphate D-Glyceraldehyde-3-Phosphate-Lyase (EC 4.1.2.-, 4.1.2.13), encoded by pgn:PGN_1695.

Aminoacyl-tRNA biosynthesis
- Glu-tRNA(Gln) + H2O + ATP + L-Glutamine <=> Gln-tRNA(Gln) + ADP + Phosphate + L-Glutamate + H+ in the cytosol. Glu-Trna(Gln):L-Glutamine Amido-Ligase(Adp-Forming) (EC 6.3.5.7), encoded by msi:Msm_0335.

Biosynthesis of unsaturated fatty acids
- 3-Oxostearoyl-CoA + NADPH + H+ <=> 3-Hydroxystearoyl-CoA + NADP in the cytosol. rxn07573 (EC 1.1.1.-), encoded by pcre:NCTC12858_00467 or pgi:PG_1239.

Inositol phosphate metabolism
- (+)-chiro-inositol + NAD <=> (2R,3R,4S,5S,6R)-2,3,4,5,6-pentahydroxycyclohexanone + NADH + H+ in the cytosol. D-Chiro-Inositol:Nad+ Oxidoreductase (EC 1.1.1.18, 1.1.1.369), encoded by saci:Sinac_5086 or bsau:DWV08_14330 or lpb:SH83_14945.

lactose degradation II
- 3-Ketolactose + H2O <=> 3-Keto-beta-D-galactose + beta-D-Glucose in the cytosol. 3-Ketolactose Hydrolase (EC 3.2.1.23), encoded by alus:STSP2_02529 or pgn:PGN_1045 or pgn:PGN_0701.

Kdo transfer to lipid IVA III (Chlamydia)
- CMP-KDO + kdo2-lipid iva <=> Kdo3-lipid IVA + CMP + H+ in the cytosol. Cmp-3-Deoxy-D-Manno-Oct-2-Ulosonate:(Kdo)2-Lipid Iva 3-Deoxy-D-Manno-Oct-2-Ulosonate Transferase [(2->8) Glycosidic Bond-Forming] (EC 2.4.99.14), encoded by pgn:PGN_0544.

Phenylpropanoid biosynthesis
- 5-Hydroxyferuloyl-CoA + S-Adenosyl-L-methionine <=> Sinapoyl-CoA + S-Adenosyl-homocysteine + H+ in the cytosol. S-Adenosyl-L-Methionine:Caffeoyl-Coa 3-O-Methyltransferase (EC 2.1.1.104), encoded by pgn:PGN_0387.

dTDP-3-acetamido-alpha-D-fucose biosynthesis
- dTDP-3-amino-3,6-dideoxy-alpha-D-galactopyranose + Acetyl-CoA => dTDP-3-N-acetyl-alpha-D-fucosamine + CoA + H+ in the cytosol. acetyl-CoA:dTDP-3-amino-3,6-dideoxy-alpha-D-galactopyranose 3-N-acetyltransferase (EC 2.3.1.197), encoded by ag:AAS55721.

enterobacterial common antigen biosynthesis
- UDP-N-acetylglucosamine + Undecaprenylphosphate <=> Undecaprenyl diphospho N-acetyl-glucosamine + UMP in the cytosol. Udp-N-Acetyl-D-Glucosamine:Undecaprenyl-Phosphate N-Acetyl-D-Glucosamine Phosphotransferase (EC 2.7.8.33), encoded by ffa:FFWV33_16615 or dti:Desti_2538 or gur:Gura_3046 or pgt:PGTDC60_0386.

Benzoate degradation
- 4-Carboxymuconolactone + H+ => 3-oxoadipate-enol-lactone + CO2 in the cytosol. 4-Carboxymuconolactone carboxy-lyase (EC 4.1.1.44), encoded by vbc:C5Q97_18630.
- NADPH + H+ + Acetoacetyl-CoA <=> NADP + (S)-3-Hydroxybutyryl-CoA in the cytosol. (S)-3-Hydroxybutanoyl-CoA:NADP+ oxidoreductase (EC 1.1.1.157), encoded by pgn:PGN_1176.

Chloroalkane and chloroalkene degradation
- Ethyne + H2O + ATP + H+ + Reducedferredoxin <=> Ethylene + ADP + Phosphate + Oxidizedferredoxin in the cytosol. Reduced Ferredoxin:Acetylene Oxidoreductase (Atp-Hydrolysing) (EC 1.18.6.1), encoded by mae:Maeo_0506 or rto:RTO_03610.

S-methyl-5'-thioadenosine degradation III
- H2O + H+ + 5-Methylthioadenosine <=> 5'-Deoxy-5'-methylthioinosine + NH3 in the cytosol. S-Methyl-5'-Thioadenosine Amidohydrolase (EC 3.5.4.31), encoded by pgn:PGN_1411.

pyruvate fermentation to acetate and lactate I
- NAD + CoA + Pyruvate <=> NADH + CO2 + Acetyl-CoA in the cytosol. Pyruvate Dehydrogenase (EC 1.2.1.-, 1.2.1.M10, 1.2.4.1), encoded by pgn:PGN_0826.

superpathway of cytosolic glycolysis (plants), pyruvate dehydrogenase and TCA cycle
- NAD + CoA + 2-Oxoglutarate <=> NADH + CO2 + Succinyl-CoA in the cytosol. 2-Oxoglutarate dehydrogenase complex (EC 1.2.1.M9, 1.2.4.2, 1.8.1.4), encoded by pgn:PGN_0826.

Butirosin and neomycin biosynthesis
- NAD + FMNH2 <=> NADH + FMN + H+ in the cytosol. FMNH2:NAD+ oxidoreductase (EC 1.5.1.-, 1.5.1.29, 1.5.1.39), encoded by psil:PMA3_18105 or mpi:Mpet_2012.
- NADPH + FMN + H+ <=> NADP + FMNH2 in the cytosol. FMN reductase (EC 1.5.1.-, 1.5.1.29, 1.5.1.38), encoded by mpi:Mpet_2012.

Taurine and hypotaurine metabolism
- Phosphate + Acetyl-CoA <=> Acetylphosphate + CoA in the cytosol. Acetyl-Coa:Phosphate Acetyltransferase (EC 2.3.1.8), encoded by pgn:PGN_1179.
- ATP + Acetate <=> ADP + Acetylphosphate in the cytosol. Acetate Kinase (Ec:2.7.2.1) (EC 2.7.2.15), encoded by pgn:PGN_1178.

acetyl-CoA fermentation to butanoate II
- 3-Hydroxybutanoyl-CoA + NADP <=> NADPH + H+ + Acetoacetyl-CoA in the cytosol. (S)-3-Hydroxybutanoyl-CoA:NADP+ oxidoreductase (EC 1.1.1.157, 1.1.1.36), encoded by pgn:PGN_1176.

superpathway of (Kdo)2-lipid A biosynthesis
- D-Ribulose5-phosphate <=> D-Arabinose5-phosphate in the cytosol. D-Arabinose-5-Phosphate Aldose-Ketose-Isomerase (EC 5.3.1.13), encoded by pgn:PGN_2034.

Ascorbate and aldarate metabolism
- L-Gulonolactone + H2O <=> Gulonate + H+ in the cytosol. L-Gulono-1,4-lactone lactonohydrolase (EC 3.1.1.17, 3.1.1.25), encoded by psl:Psta_4204.

Caprolactam degradation
- 2-Oxepanone + H2O => 6-Hydroxyhexanoate + H+ in the cytosol. epsilon-Caprolactone lactonohydrolase (EC 3.1.1.-, 3.1.1.17), encoded by psl:Psta_4204.

cyanate degradation
- H+ + H2CO3 <=> H2O + CO2 in the cytosol. Carbonic acid hydro-lyase (EC 4.2.1.1), encoded by alg:AQULUS_11450 or pgn:PGN_1533.

Glycosphingolipid biosynthesis - ganglio series
- GM2 + H2O <=> N-Acetyl-beta-D-galactosamine + GM3 in the cytosol. N-Acetyl-D-galactosaminyl-(N-acetylneuraminyl)-D-galactosyl-D- glucosylceramide N-acetylhexosaminohydrolase (EC 3.2.1.52), encoded by gdj:Gdia_1396 or pgn:PGN_0039.

Polyketide sugar unit biosynthesis
- dTDP-3-oxo-4,6-dideoxy-D-glucose + L-Glutamate <=> dTDP-3-amino-3,4,6-trideoxy-D-glucose + 2-Oxoglutarate in the cytosol. Dtdp-3-Amino-3,4,6-Trideoxy-D-Glucose:2-Oxoglutarate Aminotransferase (EC 2.6.1.-), encoded by ag:AAC68680.

superpathway of phospholipid biosynthesis I (bacteria)
- strcoa + Glycerol-3-phosphate => 1-octadecanoyl-sn-glycerol 3-phosphate + CoA in the cytosol. Acyl-Coa:Sn-Glycerol-3-Phosphate 1-O-Acyltransferase (EC 2.3.1.15), no gene assigned.

nitrate reduction II (assimilatory)
- 6 Oxidized-ferredoxins + 2 H2O + NH3 => 6 Reduced-ferredoxins + 7 H+ + Nitrite in the cytosol. Ferredoxin-Nitrite Reductase (EC 1.7.7.1), no gene assigned.

iron reduction and absorption
- 2 Fe2+ [extracellular] => 2 Fe2+ [cytosol]. RXN-9458.ce, no gene assigned.

superpathway of fatty acid biosynthesis II (plant)
- Palmitoyl-ACP + 2 H+ + Malonyl-CoA => CoA + CO2 + 3-Oxostearoyl-[acp] in the cytosol. 3-oxo-stearoyl-[acyl-carrier protein] synthase (EC 2.3.1.41), no gene assigned.

C4 photosynthetic carbon assimilation cycle, NAD-ME type
- L-Alanine [extracellular] => L-Alanine [cytosol]. L-alanine transport via diffusion (extracellular to periplasm), no gene assigned.
- L-Aspartate [extracellular] => L-Aspartate [cytosol]. L-aspartate transport via diffusion (extracellular to periplasm), no gene assigned.

Pentose and glucuronate interconversions
- UTP + Glucose-1-phosphate => PPi + UDP-glucose in the cytosol. UTP:alpha-D-glucose-1-phosphate uridylyltransferase (EC 2.7.7.9), no gene assigned.

Biosynthesis of 12-, 14- and 16-membered macrolides
- 5 NADPH + 12 H+ + Malonyl-CoA + 6 L-methylmalonyl-CoA => 2 H2O + 5 NADP + 7 CoA + 7 CO2 + Narbonolide in the cytosol. R06459, no gene assigned.

oleandomycin biosynthesis
- 6 NADPH + Acetyl-CoA + 12 H+ + 6 D-methylmalonyl-CoA => H2O + 6 NADP + 7 CoA + 6 CO2 + 8,8a-Deoxyoleandolide in the cytosol. 8,8a-deoxyoleandolide synthase (EC 2.3.1.-), no gene assigned.